One subsystem of Path2Models BMID000000141807, a genome-scale metabolic model of Methylobacterium sp. (strain 4-46): 27 reactions and 28 genes.
The model assigns no subsystems; reactions are grouped by the KEGG pathway of their KEGG reaction, so a group may be only a fragment of its pathway. Arrows are two-way because the pipeline did not curate directions.

reaction | equation | compartment | EC | gene rule | PMID
5,10-Methylenetetrahydrofolate:dUMP C-methyltransferase | (6R)-5,10-methylenetetrahydrofolate + dUMP <=> dTMP + dihydrofolate(2-) | intracellular | 2.1.1.45 | M446_1091 or MetaCyc_GI2I_1099_MONOMER | -
5,6,7,8-tetrahydrofolate:NAD+ oxidoreductase | H(+) + NADH(2-) + dihydrofolate(2-) <=> (6S)-5,6,7,8-tetrahydrofolate + NAD(+) | intracellular | 1.5.1.3 | M446_1090 or M446_2602 | -
dihydrofolate:NAD+ oxidoreductase | H(+) + NADH(2-) + folate <=> dihydrofolate(2-) + NAD(+) | intracellular | 1.5.1.3 | M446_1090 or M446_2602 | -
5,6,7,8-tetrahydrofolate:NADP+ oxidoreductase | H(+) + dihydrofolate(2-) + NADPH <=> NADP(+) + (6S)-5,6,7,8-tetrahydrofolate | intracellular | 1.5.1.3 | M446_1090 or M446_2602 or MetaCyc_GI2I_2623_MONOMER or MetaCyc_GI2I_1098_MONOMER | -
dihydrofolate:NADP+ oxidoreductase | H(+) + NADPH + folate <=> dihydrofolate(2-) + NADP(+) | intracellular | 1.5.1.3 | M446_1090 or M446_2602 | -
5-methyltetrahydrofolate:NADP+ oxidoreductase | H(+) + (6R)-5,10-methylenetetrahydrofolate + NADPH <=> 5-methyltetrahydrofolate(2-) + NADP(+) | intracellular | 1.5.1.20, 1.7.99.5 | M446_4365 | -
5-Methyltetrahydrofolate:L-homocysteine S-methyltransferase | L-methionine zwitterion + (6S)-5,6,7,8-tetrahydrofolate <=> homocysteine zwitterion + 5-methyltetrahydrofolate(2-) | intracellular | 2.1.1.13, 2.1.1.14 | M446_4366 or MetaCyc_GI2I_4408_MONOMER | -
5-methyltetrahydrofolate:NAD+ oxidoreductase | H(+) + NADH(2-) + (6R)-5,10-methylenetetrahydrofolate <=> 5-methyltetrahydrofolate(2-) + NAD(+) | intracellular | 1.5.1.20 | M446_4365 or MetaCyc_GI2I_4407_MONOMER | -
5-methyltetrahydrofolate:ferredoxin oxidoreductase | 2 H(+) + 2 reduced ferredoxin + (6R)-5,10-methylenetetrahydrofolate <=> 2 oxidized ferredoxin + 5-methyltetrahydrofolate(2-) | intracellular | 1.5.7.1 | M446_4365 | -
Trimethylsulfonium:tetrahydrofolate N-methyltransferase | H(+) + 5-methyltetrahydrofolate(2-) + dimethyl sulfide <=> trimethylsulfonium + (6S)-5,6,7,8-tetrahydrofolate | intracellular | 2.1.1.19 | - | -
10-Formyltetrahydrofolate:5'-phosphoribosylglycinamide formyltransferase | H(+) + N(2)-formyl-N(1)-(5-phospho-D-ribosyl)glycinamide(2-) + (6S)-5,6,7,8-tetrahydrofolate <=> 10-formyltetrahydrofolate(2-) + N(1)-(5-phospho-D-ribosyl)glycinamide(1-) | intracellular | 2.1.2.2 | M446_5165 or M446_2965 or M446_3236 or MetaCyc_GI2I_5220_MONOMER | -
10-Formyltetrahydrofolate:5'-phosphoribosyl-5-amino-4-imidazolecarboxamide formyltransferase | 10-formyltetrahydrofolate(2-) + 5-amino-1-(5-phospho-D-ribosyl)imidazole-4-carboxamide(2-) <=> 5-formamido-1-(5-phospho-D-ribosyl)imidazole-4-carboxamide(2-) + (6S)-5,6,7,8-tetrahydrofolate | intracellular | 2.1.2.3 | M446_2965 or M446_3236 or M446_5165 or MetaCyc_GI2I_2990_MONOMER | -
5,10-Methylenetetrahydrofolate:glycine hydroxymethyltransferase | (6R)-5,10-methylenetetrahydrofolate + H2O + glycine <=> L-serine + (6S)-5,6,7,8-tetrahydrofolate | intracellular | 2.1.2.1 | M446_3104 or M446_3526 or MetaCyc_GI2I_3131_MONOMER or MetaCyc_GI2I_5431_MONOMER | -
S-aminomethyldihydrolipoylprotein:(6S)-tetrahydrofolate aminomethyltransferase (ammonia-forming) | NH4(+) + dihydrolipoylprotein + (6R)-5,10-methylenetetrahydrofolate <=> (6S)-5,6,7,8-tetrahydrofolate + S(8)-aminomethyldihydrolipoylprotein | intracellular | 2.1.2.10 | M446_3526 or M446_3104 | -
R04326 | H2O + N(1)-(5-phospho-D-ribosyl)glycinamide(1-) + (6R)-5,10-methenyltetrahydrofolate <=> 2 H(+) + N(2)-formyl-N(1)-(5-phospho-D-ribosyl)glycinamide(2-) + (6S)-5,6,7,8-tetrahydrofolate | intracellular | 2.1.2.2 | M446_5165 | -
10-Formyltetrahydrofolate:L-methionyl-tRNA N-formyltransferase | (6S)-5,6,7,8-tetrahydrofolate + N-formylmethionyl-tRNA(fMet) <=> 10-formyltetrahydrofolate(2-) + Met-tRNA(Met) | intracellular | 2.1.2.9 | M446_2572 or M446_4239 or M446_5456 | -
Formate:tetrahydrofolate ligase (ADP-forming) | ATP + formate + (6S)-5,6,7,8-tetrahydrofolate <=> 10-formyltetrahydrofolate(2-) + ADP + phosphate | intracellular | 3.5.4.9, 6.3.4.3 | M446_3236 or M446_2965 or M446_5165 or MetaCyc_GI2I_3264_MONOMER | -
10-Formyltetrahydrofolate amidohydrolase | H2O + 10-formyltetrahydrofolate(2-) <=> H(+) + formate + (6S)-5,6,7,8-tetrahydrofolate | intracellular | 3.5.1.10 | - | -
5,6,7,8-tetrahydrofolate:NAD+ oxidoreductase | 2 H(+) + 2 NADH(2-) + folate <=> (6S)-5,6,7,8-tetrahydrofolate + 2 NAD(+) | intracellular | 1.5.1.3 | M446_1090 or M446_2602 | -
5,10-methylenetetrahydrofolate:NAD+ oxidoreductase | (6R)-5,10-methylenetetrahydrofolate + NAD(+) <=> NADH(2-) + (6R)-5,10-methenyltetrahydrofolate | intracellular | 1.5.1.15, 1.5.1.5 | - | -
5-Formyltetrahydrofolate cyclo-ligase (ADP-forming) | H(+) + ATP + 5-Formyltetrahydrofolate <=> H(+) + (6R)-5,10-methenyltetrahydrofolate + ADP + phosphate | intracellular | 6.3.3.2 | M446_2902 or M446_3072 | -
S-Aminomethyldihydrolipoylprotein:(6S)-tetrahydrofolate aminomethyltransferase (ammonia-forming) | H2O + (6R)-5,10-methenyltetrahydrofolate <=> H(+) + 5-Formyltetrahydrofolate | intracellular | 2.1.2.10 | M446_3526 | -
5,10-methylenetetrahydrofolate:NADP+ oxidoreductase | (6R)-5,10-methylenetetrahydrofolate + NADP(+) <=> (6R)-5,10-methenyltetrahydrofolate + NADPH | intracellular | 1.5.1.5 | MetaCyc_GI2I_6633_MONOMER | -
5,10-Methenyltetrahydrofolate 5-hydrolase (decyclizing) | H2O + (6R)-5,10-methenyltetrahydrofolate <=> H(+) + 10-formyltetrahydrofolate(2-) | intracellular | 3.5.4.9, 6.3.4.3 | MetaCyc_GI2I_6634_MONOMER or MetaCyc_GI2I_3264_MONOMER | -
5,6,7,8-tetrahydrofolate:NADP+ oxidoreductase | 2 H(+) + 2 NADPH + folate <=> 2 NADP(+) + (6S)-5,6,7,8-tetrahydrofolate | intracellular | 1.5.1.3 | M446_1090 or M446_2602 | -
5-Formiminotetrahydrofolate:L-glutamate N-formiminotransferase | L-glutamate + 5-formimidoyltetrahydrofolate(2-) <=> N-formimidoyl-L-glutamate(1-) + (6S)-5,6,7,8-tetrahydrofolate | intracellular | 2.1.2.5, 4.3.1.4 | M446_1652 | -
5,10-Methylenetetrahydrofolate:D-alanine 2-hydroxymethyltransferase | D-alanine zwitterion + (6R)-5,10-methylenetetrahydrofolate + H2O <=> 2-methylserine zwitterion + (6S)-5,6,7,8-tetrahydrofolate | intracellular | 2.1.2.7 | M446_3104 or M446_3526 | -

Genes: M446_5165, M446_2965, M446_3236, MetaCyc_GI2I_5220_MONOMER, MetaCyc_GI2I_2990_MONOMER, M446_1091, MetaCyc_GI2I_1099_MONOMER, M446_3104, M446_3526, MetaCyc_GI2I_3131_MONOMER, MetaCyc_GI2I_5431_MONOMER, M446_4366, MetaCyc_GI2I_4408_MONOMER, M446_1090, M446_2602, MetaCyc_GI2I_2623_MONOMER, MetaCyc_GI2I_1098_MONOMER, M446_4365, MetaCyc_GI2I_4407_MONOMER, M446_2902, M446_3072, M446_2572, M446_4239, M446_5456, MetaCyc_GI2I_3264_MONOMER, M446_1652, MetaCyc_GI2I_6633_MONOMER, MetaCyc_GI2I_6634_MONOMER

Subsystem: One carbon pool by folate